One subsystem of Latilactobacillus_curvatus_ELA214060_testmultiplegenomes (TheMEMOLab/SalmonMicrobialGenomeAtlas_SMGA), a genome-scale metabolic model of Latilactobacillus curvatus: 6 reactions and 3 genes.
The model file names no subsystems; reactions are grouped by the subsystem or pathway that their identifiers have in BiGG, VMH, KEGG or MetaCyc, so a group may be only a fragment of its pathway.

reaction | equation | compartment | EC | gene rule | PMID
N2 Acetyl L ornithine amidohydrolase | H2O + N2-Acetyl-L-ornithine <=> Acetate + Ornithine | cytosol | 3.5.1.14, 3.5.1.16 | Latilactobacillus_curvatus_ELA214060__testmultiplegenomes.RAST.CDS.105 | -
N acetyl L citrulline amidohydrolase | H2O + Naccitr_L <=> Acetate + L-Citrulline | cytosol | 3.5.1.16 | Latilactobacillus_curvatus_ELA214060__testmultiplegenomes.RAST.CDS.105 | -
L Proline NAD plus 5 oxidoreductase | NAD+ + L-Proline <=> 2 H+ + NADH + 1-Pyrroline-5-carboxylate | cytosol | 1.5.1.2 | Latilactobacillus_curvatus_ELA214060__testmultiplegenomes.RAST.CDS.1729 | -
L Proline NADP plus 5 oxidoreductase | NADP+ + L-Proline <=> 2 H+ + NADPH + 1-Pyrroline-5-carboxylate | cytosol | 1.5.1.2 | Latilactobacillus_curvatus_ELA214060__testmultiplegenomes.RAST.CDS.1729 | -
Creatinine iminohydrolase | H2O + H+ + Creatinine <=> Ammonium + methhydntn | cytosol | 3.5.4.1, 3.5.4.21 | Latilactobacillus_curvatus_ELA214060__testmultiplegenomes.RAST.CDS.1558 | -
R03314 | L-Glutamate 5-semialdehyde => H2O + H+ + 1-Pyrroline-5-carboxylate | cytosol | - | unknown gene | -

Subsystem: Arginine and proline metabolism